Glycine and Serine Metabolism in Prevotella buccalis ATCC 35310
Subsystem of EMBL GEMs Prevotella buccalis ATCC 35310, a genome-scale metabolic model of Prevotella buccalis ATCC 35310. It holds 9 reactions and 7 genes.
The model file names no subsystems; reactions are grouped by the subsystem or pathway that their identifiers have in BiGG, VMH, KEGG or MetaCyc, so a group may be only a fragment of its pathway.

- L-Alanine + Glyoxylate <-> Glycine + Pyruvate in the cytosol. Alanine glyoxylate aminotransferase  irreversible (EC 2.6.1.44), no gene assigned.
- L-Serine + 5,6,7,8-Tetrahydrofolate <-> Glycine + H2O + 5,10-Methylenetetrahydrofolate in the cytosol. Glycine hydroxymethyltransferase, reversible (EC 2.1.2.1), encoded by WP_004347676.1.
- Acetyl-CoA + Glycine <-> L-2-Amino-3-oxobutanoate + CoA in the cytosol. Glycine C-acetyltransferase (EC 2.3.1.37), encoded by WP_004349557.1 or kbl.
- NADP+ + D-Serine <-> 2-Aminomalonate semialdehyde + H+ + NADPH in the cytosol. D-serine dehydrogenase, encoded by WP_040562316.1.
- NADP+ + L-Serine <-> 2-Aminomalonate semialdehyde + H+ + NADPH in the cytosol. L-serine dehydrogenase (EC 1.1.1.276), encoded by WP_040562316.1.
- 3-Phospho-D-glycerate + NAD+ -> 3-Phosphohydroxypyruvate + H+ + NADH in the cytosol. Phosphoglycerate dehydrogenase (EC 1.1.1.95), encoded by WP_004350410.1.
- 3-Phosphohydroxypyruvate + L-Glutamate -> 2-Oxoglutarate + O-Phospho-L-serine in the cytosol. Phosphoserine transaminase (EC 2.6.1.52), encoded by WP_004350411.1.
- H2O + O-Phospho-L-serine -> Phosphate + L-Serine in the cytosol. Phosphoserine phosphatase (L-serine) (EC 3.1.3.3), no gene assigned.
- L-Serine -> Ammonium + Pyruvate in the cytosol. L-serine deaminase (EC 4.3.1.19), encoded by WP_004350585.1.